# Cardiolipin Biosynthesis CL(i-14:0/i-16:0/a-13:0/i-22:0)[rac] (PW544566)

Organism: Mus musculus
Category: Metabolic
Propagated by homology from PW464014

## Reactions among these elements
1. Dihydroxyacetone phosphate + NADH => Glycerol 3-phosphate + NAD; catalyst: Glycerol-3-phosphate dehydrogenase [NAD(+)], cytoplasmic (Gpd1)
2. Isotetradecanoyl-CoA + Glycerol 3-phosphate => Coenzyme A + LysoPA(i-14:0/0:0); catalyst: Glycerol-3-phosphate acyltransferase
3. LysoPA(i-14:0/0:0) + Isohexadecanoyl-CoA => PA(i-14:0/i-16:0) + Coenzyme A; catalyst: 1-Acyl-sn-glycerol-3-phosphate acyltransferase epsilon
4. Cytidine triphosphate + PA(i-14:0/i-16:0) => Pyrophosphate + CDP-DG(i-14:0/i-16:0); catalyst: Phosphatidate cytidylyltransferase 2
5. CDP-DG(i-14:0/i-16:0) + Glycerol 3-phosphate => PGP(i-14:0/i-16:0) + Cytidine monophosphate; catalyst: CDP-diacylglycerol--glycerol-3-phosphate 3-phosphatidyltransferase, mitochondrial

## Proteins
Glycerol-3-phosphate dehydrogenase [NAD(+)], cytoplasmic (Gpd1, P13707); Glycerol-3-phosphate dehydrogenase [NAD(+)], cytoplasmic (Gpd1, Q5DTS5); 1-Acyl-sn-glycerol-3-phosphate acyltransferase epsilon (Agpat5, Q9D1E8); 1-acyl-sn-glycerol-3-phosphate acyltransferase epsilon (Agpat5, Q8CGN6); Phosphatidate cytidylyltransferase 2 (Cds2, Q99L43); Phosphatidate cytidylyltransferase 2 (Cds2, Q6NSU1); CDP-diacylglycerol--glycerol-3-phosphate 3-phosphatidyltransferase, mitochondrial (Pgs1, Q8BHF7); CDP-diacylglycerol--glycerol-3-phosphate 3-phosphatidyltransferase, mitochondrial (Pgs1, Q8R4R7); Phosphatidylglycerophosphatase and protein-tyrosine phosphatase 1 (Ptpmt1, Q66GT5); Phosphatidylglycerophosphatase and protein-tyrosine phosphatase 1 (Ptpmt1, Q9D622); Glycerol-3-phosphate acyltransferase; Cardiolipin synthase

## Genes in the diagram
Gpam, Crls1

## Metabolites
CDP-DG(a-13:0/i-22:0); CDP-DG(i-14:0/i-16:0); Coenzyme A; Cytidine monophosphate; Cytidine triphosphate; Dihydroxyacetone phosphate; Glycerol 3-phosphate; Hydrogen Ion; Isohexadecanoyl-CoA; Isotetradecanoyl-CoA; LysoPA(i-14:0/0:0); NAD; NADH; PA(i-14:0/i-16:0); PG(16:0/16:0); PGP(i-14:0/i-16:0); Phosphate; Pyrophosphate; Water

## Summary
Cardiolipin (CL) is an important component of the inner mitochondrial membrane where it constitutes about 20% of the total lipid composition. It is essential for the optimal function of numerous enzymes that are involved in mitochondrial energy metabolism (Wikipedia). Cardiolipin biosynthesis occurs mainly in the mitochondria, but there also exists an alternative synthesis route for CDP-diacylglycerol that takes place in the endoplasmic reticulum. This second route may supplement this pathway. All membrane-localized enzymes are coloured dark green in the image. First, dihydroxyacetone phosphate (or glycerone phosphate) from glycolysis is used by the cytosolic enzyme glycerol-3-phosphate dehydrogenase [NAD(+)] to synthesize sn-glycerol 3-phosphate. Second, the mitochondrial outer membrane enzyme glycerol-3-phosphate acyltransferase esterifies an acyl-group to the sn-1 position of sn-glycerol 3-phosphate to form 1-acyl-sn-glycerol 3-phosphate (lysophosphatidic acid or LPA). Third, the enzyme 1-acyl-sn-glycerol-3-phosphate acyltransferase converts LPA into phosphatidic acid (PA or 1,2-diacyl-sn-glycerol 3-phosphate) by esterifying an acyl-group to the sn-2 position of the glycerol backbone. PA is then transferred to the inner mitochondrial membrane to continue cardiolipin synthesis. Fourth, magnesium-dependent phosphatidate cytidylyltransferase catalyzes the conversion of PA into CDP-diacylglycerol. Fifth, CDP-diacylglycerol--glycerol-3-phosphate 3-phosphatidyltransferase synthesizes phosphatidylglycerophosphate (PGP). Sixth, phosphatidylglycerophosphatase and protein-tyrosine phosphatase dephosphorylates PGP to form phosphatidylglycerol (PG). Last, cardiolipin synthase catalyzes the synthesis of cardiolipin by transferring a phosphatidyl group from a second CDP-diacylglycerol to PG. It requires a divalent metal cation cofactor.